Pathway: Starch and sucrose metabolism - Listeria monocytogenes SLCC5850 (serotype 1/2a)
KEGG pathway lmoc00500
Organism: Listeria monocytogenes SLCC5850 (serotype 1/2a) (Prokaryotes > Bacteria > Bacilli > Listeria)
The steps and any description are KEGG's general ones. This genome's genes are matched to them by orthology.
Class: Metabolism > Carbohydrate metabolism

Reactions:
* D-Glucose 1-phosphate => UDP-glucose. UTP + D-Glucose 1-phosphate <=> Diphosphate + UDP-glucose (R00289, EC 2.7.7.9). Catalysed by UTP--glucose-1-phosphate uridylyltransferase: galU (LMOSLCC5850_1084).
* D-Glucose 1-phosphate <=> D-Glucose 6-phosphate (R08639, EC 5.4.2.2). Catalysed by phosphoglucomutase: LMOSLCC5850_2478.
* D-Glucose => D-Glucose 6-phosphate. ATP + D-Glucose <=> ADP + D-Glucose 6-phosphate (R00299, EC 2.7.1.2). Catalysed by glucokinase: glcK (LMOSLCC5850_1398).
* beta-D-Glucose 1-phosphate <=> D-Glucose 6-phosphate (R11310, EC 5.4.2.6). Catalysed by beta-phosphoglucomutase: LMOSLCC5850_2841.
* D-Glucose 6-phosphate <=> D-Fructose 6-phosphate (R00771, EC 5.3.1.9). Catalysed by glucose-6-phosphate isomerase: pgi (LMOSLCC5850_2372).
* alpha,alpha'-Trehalose 6-phosphate => D-Glucose + D-Glucose 6-phosphate. H2O + alpha,alpha'-Trehalose 6-phosphate <=> D-Glucose + D-Glucose 6-phosphate (R00837, EC 3.2.1.93). Catalysed by trehalose-6-phosphate hydrolase: treC-2 (LMOSLCC5850_1312), treC-1 (LMOSLCC5850_0861).
* alpha,alpha-Trehalose => alpha,alpha'-Trehalose 6-phosphate. alpha,alpha-Trehalose + Protein N(pi)-phospho-L-histidine <=> alpha,alpha'-Trehalose 6-phosphate + Protein histidine (R02780, EC 2.7.1.201). Catalysed by sugar PTS system EIIA component: LMOSLCC5850_1023; trehalose PTS system EIIBC or EIIBCA component: treB (LMOSLCC5850_1313).
* Cellobiose => D-Glucose. Cellobiose + H2O <=> 2 D-Glucose (R00306, EC 3.2.1.21). Catalysed by beta-glucosidase: bglX-1 (LMOSLCC5850_1790), bglX-2 (LMOSLCC5850_2792); beta-glucosidase: LMOSLCC5850_0374.
* Cellobiose => 6-Phospho-beta-D-glucosyl-(1,4)-D-glucose. Protein N(pi)-phospho-L-histidine + Cellobiose <=> Protein histidine + 6-Phospho-beta-D-glucosyl-(1,4)-D-glucose (R11172, EC 2.7.1.205). Catalysed by cellobiose PTS system EIIA component: LMOSLCC5850_0307, LMOSLCC5850_2778, LMOSLCC5850_1780, LMOSLCC5850_2697, LMOSLCC5850_2791, LMOSLCC5850_2326, LMOSLCC5850_0874, LMOSLCC5850_0919; cellobiose PTS system EIIB component: LMOSLCC5850_0376, LMOSLCC5850_0305, LMOSLCC5850_2775, LMOSLCC5850_1781, LMOSLCC5850_1101, LMOSLCC5850_2695, LMOSLCC5850_2793, LMOSLCC5850_2378, LMOSLCC5850_0875, LMOSLCC5850_0917; cellobiose PTS system EIIC component: LMOSLCC5850_0034, LMOSLCC5850_0375, LMOSLCC5850_0304, LMOSLCC5850_2776, LMOSLCC5850_2696, LMOSLCC5850_2794, LMOSLCC5850_2721, LMOSLCC5850_0876, celB (LMOSLCC5850_0904), LMOSLCC5850_0918.
* 6-Phospho-beta-D-glucosyl-(1,4)-D-glucose => D-Glucose 6-phosphate + D-Glucose. 6-Phospho-beta-D-glucosyl-(1,4)-D-glucose + H2O <=> D-Glucose + D-Glucose 6-phosphate (R00839, EC 3.2.1.86). Catalysed by 6-phospho-beta-glucosidase: LMOSLCC5850_0514, LMOSLCC5850_0529; 6-phospho-beta-glucosidase: LMOSLCC5850_0018, LMOSLCC5850_0322, LMOSLCC5850_0252, LMOSLCC5850_0263, LMOSLCC5850_2774, bglA (LMOSLCC5850_2784), LMOSLCC5850_0567, LMOSLCC5850_0742, bglH (LMOSLCC5850_0920).
* Cellodextrin => Cellobiose + D-Glucose. Cellodextrin + (n-2) H2O <=> (n-2) D-Glucose + Cellobiose (R02887, EC 3.2.1.21). Catalysed by beta-glucosidase: bglX-1, bglX-2; beta-glucosidase: LMOSLCC5850_0374.
* Starch <=> Dextrin + Maltose (R02112, EC 3.2.1.133). Catalysed by cyclomaltodextrinase / maltogenic alpha-amylase / neopullulanase: LMOSLCC5850_2191.
* Maltose => D-Glucose. Maltose + H2O <=> 2 D-Glucose (R00028, EC 3.2.1.20). Catalysed by alpha-glucosidase: LMOSLCC5850_0177.
* Maltose => D-Glucose + beta-D-Glucose 1-phosphate. Maltose + Orthophosphate <=> D-Glucose + beta-D-Glucose 1-phosphate (R01555, EC 2.4.1.8). Catalysed by maltose phosphorylase: LMOSLCC5850_2186.
* Maltose => Maltose 6'-phosphate. Protein N(pi)-phospho-L-histidine + Maltose <=> Protein histidine + Maltose 6'-phosphate (R04111, EC 2.7.1.208). Catalysed by sugar PTS system EIIA component: LMOSLCC5850_1023.
* Dextrin => D-Glucose. Dextrin + H2O <=> D-Glucose + Dextrin (R01791, EC 3.2.1.10). Catalysed by oligo-1,6-glucosidase: malL-1 (LMOSLCC5850_0178).
* Cyclomaltodextrin => Maltodextrin. Cyclomaltodextrin + H2O <=> Maltodextrin (R03122, EC 3.2.1.54). Catalysed by cyclomaltodextrinase / maltogenic alpha-amylase / neopullulanase: LMOSLCC5850_2191.
* Maltodextrin => Maltose. Maltodextrin + H2O <=> Maltose (R11262, EC 3.2.1.133). Catalysed by cyclomaltodextrinase / maltogenic alpha-amylase / neopullulanase: LMOSLCC5850_2191.
* Sucrose => D-Glucose + D-Fructose. Sucrose + H2O <=> D-Fructose + D-Glucose (R00801, EC 3.2.1.10, 3.2.1.20). Catalysed by oligo-1,6-glucosidase: malL-1; alpha-glucosidase: LMOSLCC5850_0177.
* D-Fructose => D-Fructose 6-phosphate. ATP + D-Fructose <=> ADP + D-Fructose 6-phosphate (R00760, EC 2.7.1.4). Catalysed by fructokinase: scrK (LMOSLCC5850_0813).
* Isomaltose => D-Glucose. Isomaltose + H2O <=> alpha-D-Glucose + D-Glucose (R01718, EC 3.2.1.10). Catalysed by oligo-1,6-glucosidase: malL-1.
* beta-D-Glucoside => D-Glucose. beta-D-Glucoside + H2O <=> D-Glucose + ROH (R03527, EC 3.2.1.21). Catalysed by beta-glucosidase: bglX-1, bglX-2; beta-glucosidase: LMOSLCC5850_0374.
